ecModel_batch (SysBioChalmers/EnzymeConstrained_humanModels): Bile acid recycling
Organism: Homo sapiens
45 reactions and 8 genes.

1. HMR_1874
   ATP [cytosol] + glycochenodeoxycholate [cytosol] + H2O [cytosol] → ADP [cytosol] + glycochenodeoxycholate [extracellular] + Pi [cytosol]
   Genes: ABCC3 or ABCC4 or SLC51A or SLC51B

2. HMR_1896
   ATP [cytosol] + bilirubin-bisglucuronoside [cytosol] + H2O [cytosol] → ADP [cytosol] + bilirubin-bisglucuronoside [extracellular] + Pi [cytosol]
   Genes: ABCC2 or ABCC1

3. (No1) (HMR_1847No1)
   H+ [cytosol] + H2O [cytosol] + sulfoglycolithocholate [cytosol] + 4.2867e-05 prot_P08842 [extracellular] → glycolithocholate [cytosol] + sulfate [cytosol]
   Genes: STS

4. HMR_1853
   2 ATP [cytosol] + chenodiol [cytosol] + 2 H2O [cytosol] → 2 ADP [cytosol] + chenodiol [extracellular] + 2 Pi [cytosol]
   Genes: ABCC2 or ABCC1

5. HMR_1886
   chenodiol [extracellular] + glutathionyl-leukotriene C4 [cytosol] + HCO3- [cytosol] → chenodiol [cytosol] + glutathionyl-leukotriene C4 [extracellular] + HCO3- [extracellular]
   Genes: SLC7A9

6. (reversible) (HMR_1886_REV)
   chenodiol [cytosol] + glutathionyl-leukotriene C4 [extracellular] + HCO3- [extracellular] → chenodiol [extracellular] + glutathionyl-leukotriene C4 [cytosol] + HCO3- [cytosol]
   Genes: SLC7A9

7. HMR_1887
   chenodiol [extracellular] + HCO3- [cytosol] + S-glutathionyl-2-4-dinitrobenzene [cytosol] → chenodiol [cytosol] + HCO3- [extracellular] + S-glutathionyl-2-4-dinitrobenzene [extracellular]
   Genes: SLC7A9

8. (reversible) (HMR_1887_REV)
   chenodiol [cytosol] + HCO3- [extracellular] + S-glutathionyl-2-4-dinitrobenzene [extracellular] → chenodiol [extracellular] + HCO3- [cytosol] + S-glutathionyl-2-4-dinitrobenzene [cytosol]
   Genes: SLC7A9

9. HMR_1888
   chenodiol [extracellular] + HCO3- [cytosol] + S-glutathionyl-ethacrynic acid [cytosol] → chenodiol [cytosol] + HCO3- [extracellular] + S-glutathionyl-ethacrynic acid [extracellular]
   Genes: SLC7A9

10. (reversible) (HMR_1888_REV)
   chenodiol [cytosol] + HCO3- [extracellular] + S-glutathionyl-ethacrynic acid [extracellular] → chenodiol [extracellular] + HCO3- [cytosol] + S-glutathionyl-ethacrynic acid [cytosol]
   Genes: SLC7A9

11. HMR_1875
   cholate [extracellular] + GSH [cytosol] + HCO3- [cytosol] → cholate [cytosol] + GSH [extracellular] + HCO3- [extracellular]
   Genes: SLC7A9

12. (reversible) (HMR_1875_REV)
   cholate [cytosol] + GSH [extracellular] + HCO3- [extracellular] → cholate [extracellular] + GSH [cytosol] + HCO3- [cytosol]
   Genes: SLC7A9

13. HMR_1880
   cholate [extracellular] + glutathionyl-leukotriene C4 [cytosol] + HCO3- [cytosol] → cholate [cytosol] + glutathionyl-leukotriene C4 [extracellular] + HCO3- [extracellular]
   Genes: SLC7A9

14. (reversible) (HMR_1880_REV)
   cholate [cytosol] + glutathionyl-leukotriene C4 [extracellular] + HCO3- [extracellular] → cholate [extracellular] + glutathionyl-leukotriene C4 [cytosol] + HCO3- [cytosol]
   Genes: SLC7A9

15. HMR_1881
   cholate [extracellular] + HCO3- [cytosol] + S-glutathionyl-2-4-dinitrobenzene [cytosol] → cholate [cytosol] + HCO3- [extracellular] + S-glutathionyl-2-4-dinitrobenzene [extracellular]
   Genes: SLC7A9

16. (reversible) (HMR_1881_REV)
   cholate [cytosol] + HCO3- [extracellular] + S-glutathionyl-2-4-dinitrobenzene [extracellular] → cholate [extracellular] + HCO3- [cytosol] + S-glutathionyl-2-4-dinitrobenzene [cytosol]
   Genes: SLC7A9

17. HMR_1882
   cholate [extracellular] + HCO3- [cytosol] + S-glutathionyl-ethacrynic acid [cytosol] → cholate [cytosol] + HCO3- [extracellular] + S-glutathionyl-ethacrynic acid [extracellular]
   Genes: SLC7A9

18. (reversible) (HMR_1882_REV)
   cholate [cytosol] + HCO3- [extracellular] + S-glutathionyl-ethacrynic acid [extracellular] → cholate [extracellular] + HCO3- [cytosol] + S-glutathionyl-ethacrynic acid [cytosol]
   Genes: SLC7A9

19. HMR_1876
   glycocholate [extracellular] + GSH [cytosol] + HCO3- [cytosol] → glycocholate [cytosol] + GSH [extracellular] + HCO3- [extracellular]
   Genes: SLC7A9

20. HMR_1868
   ATP [cytosol] + glycocholate [cytosol] + H2O [cytosol] → ADP [cytosol] + glycocholate [extracellular] + Pi [cytosol]
   Genes: ABCC3 or ABCC4 or SLC51A or SLC51B

21. HMR_1883
   glutathionyl-leukotriene C4 [cytosol] + glycocholate [extracellular] + HCO3- [cytosol] → glutathionyl-leukotriene C4 [extracellular] + glycocholate [cytosol] + HCO3- [extracellular]
   Genes: SLC7A9

22. (reversible) (HMR_1883_REV)
   glutathionyl-leukotriene C4 [extracellular] + glycocholate [cytosol] + HCO3- [extracellular] → glutathionyl-leukotriene C4 [cytosol] + glycocholate [extracellular] + HCO3- [cytosol]
   Genes: SLC7A9

23. HMR_1889
   glutathionyl-leukotriene C4 [cytosol] + HCO3- [cytosol] + taurocholate [extracellular] → glutathionyl-leukotriene C4 [extracellular] + HCO3- [extracellular] + taurocholate [cytosol]
   Genes: SLC7A9

24. (reversible) (HMR_1889_REV)
   glutathionyl-leukotriene C4 [extracellular] + HCO3- [extracellular] + taurocholate [cytosol] → glutathionyl-leukotriene C4 [cytosol] + HCO3- [cytosol] + taurocholate [extracellular]
   Genes: SLC7A9

25. HMR_1892
   glutathionyl-leukotriene C4 [cytosol] + HCO3- [cytosol] + taurochenodeoxycholate [extracellular] → glutathionyl-leukotriene C4 [extracellular] + HCO3- [extracellular] + taurochenodeoxycholate [cytosol]
   Genes: SLC7A9

26. (reversible) (HMR_1892_REV)
   glutathionyl-leukotriene C4 [extracellular] + HCO3- [extracellular] + taurochenodeoxycholate [cytosol] → glutathionyl-leukotriene C4 [cytosol] + HCO3- [cytosol] + taurochenodeoxycholate [extracellular]
   Genes: SLC7A9

27. HMR_1877
   GSH [cytosol] + HCO3- [cytosol] + taurocholate [extracellular] → GSH [extracellular] + HCO3- [extracellular] + taurocholate [cytosol]
   Genes: SLC7A9

28. (reversible) (HMR_1876_REV)
   glycocholate [cytosol] + GSH [extracellular] + HCO3- [extracellular] → glycocholate [extracellular] + GSH [cytosol] + HCO3- [cytosol]
   Genes: SLC7A9

29. HMR_1884
   glycocholate [extracellular] + HCO3- [cytosol] + S-glutathionyl-2-4-dinitrobenzene [cytosol] → glycocholate [cytosol] + HCO3- [extracellular] + S-glutathionyl-2-4-dinitrobenzene [extracellular]
   Genes: SLC7A9

30. (reversible) (HMR_1884_REV)
   glycocholate [cytosol] + HCO3- [extracellular] + S-glutathionyl-2-4-dinitrobenzene [extracellular] → glycocholate [extracellular] + HCO3- [cytosol] + S-glutathionyl-2-4-dinitrobenzene [cytosol]
   Genes: SLC7A9

31. HMR_1885
   glycocholate [extracellular] + HCO3- [cytosol] + S-glutathionyl-ethacrynic acid [cytosol] → glycocholate [cytosol] + HCO3- [extracellular] + S-glutathionyl-ethacrynic acid [extracellular]
   Genes: SLC7A9

32. (reversible) (HMR_1885_REV)
   glycocholate [cytosol] + HCO3- [extracellular] + S-glutathionyl-ethacrynic acid [extracellular] → glycocholate [extracellular] + HCO3- [cytosol] + S-glutathionyl-ethacrynic acid [cytosol]
   Genes: SLC7A9

33. HMR_1879
   GSH [cytosol] + HCO3- [cytosol] + taurochenodeoxycholate [extracellular] → GSH [extracellular] + HCO3- [extracellular] + taurochenodeoxycholate [cytosol]
   Genes: SLC7A9

34. (reversible) (HMR_1877_REV)
   GSH [extracellular] + HCO3- [extracellular] + taurocholate [cytosol] → GSH [cytosol] + HCO3- [cytosol] + taurocholate [extracellular]
   Genes: SLC7A9

35. HMR_1890
   HCO3- [cytosol] + S-glutathionyl-2-4-dinitrobenzene [cytosol] + taurocholate [extracellular] → HCO3- [extracellular] + S-glutathionyl-2-4-dinitrobenzene [extracellular] + taurocholate [cytosol]
   Genes: SLC7A9

36. (reversible) (HMR_1879_REV)
   GSH [extracellular] + HCO3- [extracellular] + taurochenodeoxycholate [cytosol] → GSH [cytosol] + HCO3- [cytosol] + taurochenodeoxycholate [extracellular]
   Genes: SLC7A9

37. HMR_1891
   HCO3- [cytosol] + S-glutathionyl-ethacrynic acid [cytosol] + taurocholate [extracellular] → HCO3- [extracellular] + S-glutathionyl-ethacrynic acid [extracellular] + taurocholate [cytosol]
   Genes: SLC7A9

38. (reversible) (HMR_1890_REV)
   HCO3- [extracellular] + S-glutathionyl-2-4-dinitrobenzene [extracellular] + taurocholate [cytosol] → HCO3- [cytosol] + S-glutathionyl-2-4-dinitrobenzene [cytosol] + taurocholate [extracellular]
   Genes: SLC7A9

39. HMR_1893
   HCO3- [cytosol] + S-glutathionyl-2-4-dinitrobenzene [cytosol] + taurochenodeoxycholate [extracellular] → HCO3- [extracellular] + S-glutathionyl-2-4-dinitrobenzene [extracellular] + taurochenodeoxycholate [cytosol]
   Genes: SLC7A9

40. (reversible) (HMR_1891_REV)
   HCO3- [extracellular] + S-glutathionyl-ethacrynic acid [extracellular] + taurocholate [cytosol] → HCO3- [cytosol] + S-glutathionyl-ethacrynic acid [cytosol] + taurocholate [extracellular]
   Genes: SLC7A9

41. HMR_1894
   HCO3- [cytosol] + S-glutathionyl-ethacrynic acid [cytosol] + taurochenodeoxycholate [extracellular] → HCO3- [extracellular] + S-glutathionyl-ethacrynic acid [extracellular] + taurochenodeoxycholate [cytosol]
   Genes: SLC7A9

42. (reversible) (HMR_1893_REV)
   HCO3- [extracellular] + S-glutathionyl-2-4-dinitrobenzene [extracellular] + taurochenodeoxycholate [cytosol] → HCO3- [cytosol] + S-glutathionyl-2-4-dinitrobenzene [cytosol] + taurochenodeoxycholate [extracellular]
   Genes: SLC7A9

43. (reversible) (HMR_1894_REV)
   HCO3- [extracellular] + S-glutathionyl-ethacrynic acid [extracellular] + taurochenodeoxycholate [cytosol] → HCO3- [cytosol] + S-glutathionyl-ethacrynic acid [cytosol] + taurochenodeoxycholate [extracellular]
   Genes: SLC7A9

44. HMR_1872
   ATP [cytosol] + H2O [cytosol] + taurochenodeoxycholate [cytosol] → ADP [cytosol] + Pi [cytosol] + taurochenodeoxycholate [extracellular]
   Genes: ABCC1 or ABCC3 or ABCC4 or SLC51A or SLC51B

45. HMR_1870
   ATP [cytosol] + H2O [cytosol] + taurocholate [cytosol] → ADP [cytosol] + Pi [cytosol] + taurocholate [extracellular]
   Genes: ABCC3 or ABCC4 or SLC51A or SLC51B

Genes: ABCC2, ABCC1, ABCC3, ABCC4, SLC51A, SLC51B, SLC7A9, STS